AGORA2 Salmonella enterica subsp enterica serovar Enteritidis str 33944: Tetrahydrobiopterin metabolism
Organism: Salmonella enterica subsp enterica serovar Enteritidis str 33944
3 reactions and 2 genes.

- 6,7-dihydrobiopterin + H+ + NADH -> NAD+ + 5,6,7,8-tetrahydrobiopterin in the cytosol. 6, 7-Dihydropteridine Reductase (EC 1.5.1.34), encoded by SEEE3944_RS41590. MetaNetX MNXR97436.
- GTP + H2O -> 7,8-dihydroneopterin 3-triphosphate(4-) + Formate + H+ in the cytosol. GTP Cyclohydrolase I (EC 3.5.4.16), encoded by SEEE3944_RS43230. Rhea 17476; KEGG R00424; MetaNetX MNXR100453.
- 6,7-dihydrobiopterin + H+ + NADPH -> NADP+ + 5,6,7,8-tetrahydrobiopterin in the cytosol. NADPH:6, 7-Dihydropteridine Oxidoreductase Ec:1.5.1.34, encoded by SEEE3944_RS41590. MetaNetX MNXR105334.